One subsystem of Acidaminococcus fermentans DSM 20731 (complicatedZ/CGP), a genome-scale metabolic model of Acidaminococcus fermentans DSM 20731: 9 reactions and 7 genes.
The model file names no subsystems; reactions are grouped by the subsystem or pathway that their identifiers have in BiGG, VMH, KEGG or MetaCyc, so a group may be only a fragment of its pathway.

reaction | equation | compartment | EC | gene rule | PMID
3-Sulfoalanine Carboxy-Lyase | L-cysteate(1-) + proton -> Carbon dioxide + Taurine | cytosol | 4.1.1.15, 4.1.1.29 | g.2555.peg.952 or g.2555.peg.1244 | -
Hypotaurine:NAD+ Oxidoreductase | proton + Nicotinamide adenine dinucleotide - reduced + Taurine -> Water + Hypotaurine + Nicotinamide adenine dinucleotide | cytosol | - | WP_042874283.1 | -
Hypotaurine:NAD+ Oxidoreductase | Water + Hypotaurine + Nicotinamide adenine dinucleotide -> proton + Nicotinamide adenine dinucleotide - reduced + Taurine | cytosol | - | WP_042874283.1 | -
L-arginine:taurine amidinotransferase | L-arginine + Taurine -> Ornithine + Taurocyamine | cytosol | - | WP_004639444.1 or HMPREF0015_RS09855 | -
L-arginine:taurine amidinotransferase | Ornithine + Taurocyamine -> L-arginine + Taurine | cytosol | - | WP_004639444.1 or HMPREF0015_RS09855 | -
phosphotransacetylase | Acetyl-CoA + hydrogenphosphate -> Acetyl phosphate + Coenzyme A | cytosol | 2.3.1.8 | g.2555.peg.128 | -
phosphotransacetylase | Acetyl phosphate + Coenzyme A -> Acetyl-CoA + hydrogenphosphate | cytosol | 2.3.1.8 | g.2555.peg.128 | -
acetate kinase | Acetyl phosphate + ADP -> Acetate + ATP | cytosol | 2.7.2.1 | g.2555.peg.298 | -
acetate kinase | Acetate + ATP -> Acetyl phosphate + ADP | cytosol | 2.7.2.1 | g.2555.peg.298 | -

Genes: g.2555.peg.952, g.2555.peg.1244, WP_042874283.1, g.2555.peg.128, g.2555.peg.298, WP_004639444.1, HMPREF0015_RS09855

Subsystem: Taurine and hypotaurine metabolism